Cardiolipin Biosynthesis CL(14:0/14:1(9Z)/16:0/26:1(9Z)) (PW008553)

Organism: Saccharomyces cerevisiae S288C
Source: YMDB

Proteins
Probable 1-acyl-sn-glycerol-3-phosphate acyltransferase (SLC1, YDL052C, P33333); Glycerol-3-phosphate O-acyltransferase 1 (GPT1, YBL011W, P32784); Glycerol-3-phosphate O-acyltransferase 2 (GPT2, YKR067W, P36148); Lysophospholipid acyltransferase (ALE1, YOR175C, Q08548); CDP-diacylglycerol--glycerol-3-phosphate 3-phosphatidyltransferase (PGS1, YCL004W, P25578); Phosphatidate cytidylyltransferase (CDS1, YBR029C, P38221); Cardiolipin synthase (CRD1, YDL142C, Q07560); Lipase 5 (TGL5, YOR081C, Q12043); Lipase 4 (TGL4, YKR089C, P36165); Phosphatidylglycerophosphatase GEP4, mitochondrial (GEP4, YHR100C, P38812); Taz1p (N1NWI7); Cld1p (N1P9W4); Mitochondrial distribution and morphology protein 35 (MDM35, YKL053C-A, O60200); Mitochondrial distribution and morphology protein 10 (MDM10, YAL010C, P18409); Maintenance of mitochondrial morphology protein 1 (MMM1, YLL006W, P41800); Mitochondrial distribution and morphology protein 34 (MDM34, YGL219C, P53083); Phosphatidate cytidylyltransferase, mitochondrial (TAM41, YGR046W, P53230); Protein UPS1, mitochondrial (UPS1, YLR193C, Q05776); Lysophosphatidic acid:oleoyl-CoA acyltransferase 1 (LOA1, YPR139C, Q06508); Mitochondrial distribution and morphology protein 12 (MDM12, YOL009C, Q92328)

Metabolites
Coenzyme A; Glycerol 3-phosphate; Pyrophosphate; LPA(16:0/0:0); Cytidine triphosphate; Palmityl-CoA; Dihydroxyacetone phosphate; Cytidine monophosphate; NADPH; NADP; hexadec-2-enoyl-CoA; palmitoyl-CoA; hydron; water; phosphate; PA(16:0/16:1(9Z)); CL(14:0/14:1(9Z)/16:0/26:1(9Z)); 1-MLCL(0:0/14:0/14:1(9Z)/16:0); 2-MLCL(14:0/14:1(9Z)/16:0/0:0); CDP-DG(14:0/14:1(9Z)); CDP-DG(16:0/26:1(9Z)); PA(14:0/14:1(9Z)); PGP(16:0/16:0); PG(16:0/16:0); Glycerone phosphate

Reactions of these enzymes among the pathway's metabolites
1. PA(14:0/14:1(9Z)) + Hydrogen Ion + Cytidine triphosphate => Pyrophosphate + CDP-DG(14:0/14:1(9Z)); enzyme: Phosphatidate cytidylyltransferase (CDS1), Phosphatidate cytidylyltransferase, mitochondrial (TAM41)
2. CDP-DG(14:0/14:1(9Z)) + Glycerol 3-phosphate => PGP(16:0/16:0) + Hydrogen Ion + Cytidine monophosphate; enzyme: CDP-diacylglycerol--glycerol-3-phosphate 3-phosphatidyltransferase (PGS1)
3. PGP(16:0/16:0) + water => phosphate + PG(16:0/16:0); enzyme: Phosphatidylglycerophosphatase GEP4, mitochondrial (GEP4)
4. PG(16:0/16:0) + CDP-DG(16:0/26:1(9Z)) => Cytidine monophosphate + Hydrogen Ion + CL(14:0/14:1(9Z)/16:0/26:1(9Z)); enzyme: Cardiolipin synthase (CRD1)
5. CL(14:0/14:1(9Z)/16:0/26:1(9Z)) => 1-MLCL(0:0/14:0/14:1(9Z)/16:0); enzyme: Cld1p (N1P9W4)
6. 2-MLCL(14:0/14:1(9Z)/16:0/0:0) => CL(14:0/14:1(9Z)/16:0/26:1(9Z)); enzyme: Taz1p (N1NWI7)